# Cardiolipin Biosynthesis CL(22:5(7Z,10Z,13Z,16Z,19Z)/14:0/14:0/18:4(6Z,9Z,12Z,15Z)) (SMP0229746)

Organism: Homo sapiens
Category: Metabolite Pathway / Metabolic

## Summary
Cardiolipin (CL) is an important component of the inner mitochondrial membrane where it constitutes about 20% of the total lipid composition. It is essential for the optimal function of numerous enzymes that are involved in mitochondrial energy metabolism (Wikipedia). Cardiolipin biosynthesis occurs mainly in the mitochondria, but there also exists an alternative synthesis route for CDP-diacylglycerol that takes place in the endoplasmic reticulum. This second route may supplement this pathway. All membrane-localized enzymes are coloured dark green in the image. First, dihydroxyacetone phosphate (or glycerone phosphate) from glycolysis is used by the cytosolic enzyme glycerol-3-phosphate dehydrogenase [NAD(+)] to synthesize sn-glycerol 3-phosphate. Second, the mitochondrial outer membrane enzyme glycerol-3-phosphate acyltransferase esterifies an acyl-group to the sn-1 position of sn-glycerol 3-phosphate to form 1-acyl-sn-glycerol 3-phosphate (lysophosphatidic acid or LPA). Third, the enzyme 1-acyl-sn-glycerol-3-phosphate acyltransferase converts LPA into phosphatidic acid (PA or 1,2-diacyl-sn-glycerol 3-phosphate) by esterifying an acyl-group to the sn-2 position of the glycerol backbone. PA is then transferred to the inner mitochondrial membrane to continue cardiolipin synthesis. Fourth, magnesium-dependent phosphatidate cytidylyltransferase catalyzes the conversion of PA into CDP-diacylglycerol. Fifth, CDP-diacylglycerol--glycerol-3-phosphate 3-phosphatidyltransferase synthesizes phosphatidylglycerophosphate (PGP). Sixth, phosphatidylglycerophosphatase and protein-tyrosine phosphatase dephosphorylates PGP to form phosphatidylglycerol (PG). Last, cardiolipin synthase catalyzes the synthesis of cardiolipin by transferring a phosphatidyl group from a second CDP-diacylglycerol to PG. It requires a divalent metal cation cofactor.

## Reactions among these elements
1. Dihydroxyacetone phosphate + NADH => Glycerol 3-phosphate + NAD; catalyst: Glycerol-3-phosphate dehydrogenase [NAD(+)], cytoplasmic (GPD1)
2. Clupanodonoyl-CoA + Glycerol 3-phosphate => Coenzyme A + LysoPA(22:5(7Z,10Z,13Z,16Z,19Z)/0:0); catalyst: Glycerol-3-phosphate acyltransferase (GPAM)

## Proteins
Glycerol-3-phosphate dehydrogenase [NAD(+)], cytoplasmic (GPD1, P21695); 1-Acyl-sn-glycerol-3-phosphate acyltransferase epsilon (AGPAT5, Q9NUQ2); Phosphatidate cytidylyltransferase 2 (CDS2, O95674); CDP-diacylglycerol--glycerol-3-phosphate 3-phosphatidyltransferase, mitochondrial (PGS1, Q32NB8); Phosphatidylglycerophosphatase and protein-tyrosine phosphatase 1 (PTPMT1, Q8WUK0); Cardiolipin synthase (CRLS1, Q9UJA2); Glycerol-3-phosphate acyltransferase

## Genes in the diagram
GPAM

## Metabolites
Clupanodonoyl-CoA; Coenzyme A; Cytidine monophosphate; Cytidine triphosphate; Dihydroxyacetone phosphate; Glycerol 3-phosphate; Hydrogen Ion; LysoPA(22:5(7Z,10Z,13Z,16Z,19Z)/0:0); NAD; NADH; PA(22:5(7Z,10Z,13Z,16Z,19Z)/14:0); PG(16:0/16:0); Phosphate; Pyrophosphate; Tetradecanoyl-CoA ; Water

## References
PMID 16678169, PMID 21173190, PMID 22409430, PMID 18238778, PMID 16460752, PMID 24549054, PMID 7772607, PMID 14702039, PMID 17974005